A KEGG organism pathway
Organism: Acinetobacter baumannii BJAB07104 (Prokaryotes > Bacteria > other Gammaproteobacteria > Acinetobacter)
The steps and any description are KEGG's general ones. This genome's genes are matched to them by orthology.

Reaction sequence 1:
(1) Pyruvate => (S)-2-Acetolactate. (S)-2-Acetolactate + CO2 <=> 2 Pyruvate (R00226, EC 2.2.1.6). Catalysed by acetolactate synthase I/II/III large subunit: BJAB07104_00596, BJAB07104_01053; acetolactate synthase I/III small subunit: BJAB07104_00597.
(2) (S)-2-Acetolactate <=> 3-Hydroxy-3-methyl-2-oxobutanoic acid (R05071, EC 1.1.1.86). Catalysed by ketol-acid reductoisomerase: BJAB07104_00598.
(3) 3-Hydroxy-3-methyl-2-oxobutanoic acid => (R)-2,3-Dihydroxy-3-methylbutanoate. (R)-2,3-Dihydroxy-3-methylbutanoate + NADP+ <=> 3-Hydroxy-3-methyl-2-oxobutanoic acid + NADPH + H+ (R04440, EC 1.1.1.86). Catalysed by ketol-acid reductoisomerase: BJAB07104_00598.
Alternative to steps 2-3: (S)-2-Acetolactate => (R)-2,3-Dihydroxy-3-methylbutanoate. (R)-2,3-Dihydroxy-3-methylbutanoate + NADP+ <=> (S)-2-Acetolactate + NADPH + H+ (R04439, EC 1.1.1.86). Catalysed by ketol-acid reductoisomerase: BJAB07104_00598.
(4) (R)-2,3-Dihydroxy-3-methylbutanoate => 3-Methyl-2-oxobutanoic acid. (R)-2,3-Dihydroxy-3-methylbutanoate <=> 3-Methyl-2-oxobutanoic acid + H2O (R04441, EC 4.2.1.9). Catalysed by dihydroxy-acid dehydratase: BJAB07104_03755.
(5) 3-Methyl-2-oxobutanoic acid <=> L-Valine. L-Valine + 2-Oxoglutarate <=> 3-Methyl-2-oxobutanoic acid + L-Glutamate (R01214, EC 2.6.1.42). Catalysed by branched-chain amino acid aminotransferase: BJAB07104_03244.
(6) New starting compound: 2-Oxobutanoate => (S)-2-Aceto-2-hydroxybutanoate. Pyruvate + 2-Oxobutanoate <=> (S)-2-Aceto-2-hydroxybutanoate + CO2 (R08648, EC 2.2.1.6). Catalysed by acetolactate synthase I/II/III large subunit: BJAB07104_00596, BJAB07104_01053; acetolactate synthase I/III small subunit: BJAB07104_00597.
(7) (S)-2-Aceto-2-hydroxybutanoate <=> (R)-3-Hydroxy-3-methyl-2-oxopentanoate (R05069, EC 1.1.1.86). Catalysed by ketol-acid reductoisomerase: BJAB07104_00598.
(8) (R)-3-Hydroxy-3-methyl-2-oxopentanoate => (R)-2,3-Dihydroxy-3-methylpentanoate. (R)-2,3-Dihydroxy-3-methylpentanoate + NADP+ <=> (R)-3-Hydroxy-3-methyl-2-oxopentanoate + NADPH + H+ (R05068, EC 1.1.1.86). Catalysed by ketol-acid reductoisomerase: BJAB07104_00598.
(9) (R)-2,3-Dihydroxy-3-methylpentanoate => (S)-3-Methyl-2-oxopentanoic acid. (R)-2,3-Dihydroxy-3-methylpentanoate <=> (S)-3-Methyl-2-oxopentanoic acid + H2O (R05070, EC 4.2.1.9). Catalysed by dihydroxy-acid dehydratase: BJAB07104_03755.
(10) (S)-3-Methyl-2-oxopentanoic acid <=> L-Isoleucine. L-Isoleucine + 2-Oxoglutarate <=> (S)-3-Methyl-2-oxopentanoic acid + L-Glutamate (R02199, EC 2.6.1.42). Catalysed by branched-chain amino acid aminotransferase: BJAB07104_03244.

Reaction sequence 2:
(1) L-Aspartate => 4-Phospho-L-aspartate. ATP + L-Aspartate <=> ADP + 4-Phospho-L-aspartate (R00480, EC 2.7.2.4). Catalysed by aspartate kinase: BJAB07104_01323.
(2) 4-Phospho-L-aspartate => L-Aspartate 4-semialdehyde. L-Aspartate 4-semialdehyde + Orthophosphate + NADP+ <=> 4-Phospho-L-aspartate + NADPH + H+ (R02291, EC 1.2.1.11). Catalysed by aspartate-semialdehyde dehydrogenase: BJAB07104_00483.
(3) L-Aspartate 4-semialdehyde => (2S,4S)-4-Hydroxy-2,3,4,5-tetrahydrodipicolinate. L-Aspartate 4-semialdehyde + Pyruvate <=> (2S,4S)-4-Hydroxy-2,3,4,5-tetrahydrodipicolinate + H2O (R10147, EC 4.3.3.7). Catalysed by 4-hydroxy-tetrahydrodipicolinate synthase: BJAB07104_00237, BJAB07104_01012, BJAB07104_03719.
(4) (2S,4S)-4-Hydroxy-2,3,4,5-tetrahydrodipicolinate => 2,3,4,5-Tetrahydrodipicolinate. 2,3,4,5-Tetrahydrodipicolinate + NAD+ + H2O <=> (2S,4S)-4-Hydroxy-2,3,4,5-tetrahydrodipicolinate + NADH + H+ (R04198, EC 1.17.1.8). Catalysed by 4-hydroxy-tetrahydrodipicolinate reductase: BJAB07104_03743. Alternatively: 2,3,4,5-Tetrahydrodipicolinate + NADP+ + H2O <=> (2S,4S)-4-Hydroxy-2,3,4,5-tetrahydrodipicolinate + NADPH + H+ (R04199, EC 1.17.1.8). Catalysed by 4-hydroxy-tetrahydrodipicolinate reductase: BJAB07104_03743.
(5) 2,3,4,5-Tetrahydrodipicolinate => N-Succinyl-2-L-amino-6-oxoheptanedioate. Succinyl-CoA + 2,3,4,5-Tetrahydrodipicolinate + H2O <=> CoA + N-Succinyl-2-L-amino-6-oxoheptanedioate (R04365, EC 2.3.1.117). Catalysed by 2,3,4,5-tetrahydropyridine-2,6-dicarboxylate N-succinyltransferase: BJAB07104_02904.
(6) N-Succinyl-2-L-amino-6-oxoheptanedioate => N-Succinyl-LL-2,6-diaminoheptanedioate. N-Succinyl-LL-2,6-diaminoheptanedioate + 2-Oxoglutarate <=> N-Succinyl-2-L-amino-6-oxoheptanedioate + L-Glutamate (R04475, EC 2.6.1.17). Catalysed by acetylornithine/N-succinyldiaminopimelate aminotransferase: BJAB07104_01690; N-succinyldiaminopimelate aminotransferase: BJAB07104_02247.
(7) N-Succinyl-LL-2,6-diaminoheptanedioate => LL-2,6-Diaminoheptanedioate. N-Succinyl-LL-2,6-diaminoheptanedioate + H2O <=> Succinate + LL-2,6-Diaminoheptanedioate (R02734, EC 3.5.1.18). Catalysed by succinyl-diaminopimelate desuccinylase: BJAB07104_03141.
(8) LL-2,6-Diaminoheptanedioate <=> meso-2,6-Diaminoheptanedioate (R02735, EC 5.1.1.7). Catalysed by diaminopimelate epimerase: BJAB07104_02965.
(9) meso-2,6-Diaminoheptanedioate => L-Lysine. meso-2,6-Diaminoheptanedioate <=> L-Lysine + CO2 (R00451, EC 4.1.1.20). Catalysed by diaminopimelate decarboxylase: BJAB07104_02966.

Reaction sequence 3:
(1) 5-Phospho-alpha-D-ribose 1-diphosphate => 1-(5-Phospho-D-ribosyl)-ATP. 1-(5-Phospho-D-ribosyl)-ATP + Diphosphate <=> ATP + 5-Phospho-alpha-D-ribose 1-diphosphate (R01071, EC 2.4.2.17). Catalysed by ATP phosphoribosyltransferase: BJAB07104_00680; ATP phosphoribosyltransferase regulatory subunit: BJAB07104_01326.
(2) 1-(5-Phospho-D-ribosyl)-ATP => Phosphoribosyl-AMP. 1-(5-Phospho-D-ribosyl)-ATP + H2O <=> Phosphoribosyl-AMP + Diphosphate (R04035, EC 3.6.1.31). Catalysed by phosphoribosyl-AMP cyclohydrolase / phosphoribosyl-ATP pyrophosphohydrolase: BJAB07104_00404.
(3) Phosphoribosyl-AMP => 5-(5-Phospho-D-ribosylaminoformimino)-1-(5-phosphoribosyl)-imidazole-4-carboxamide. Phosphoribosyl-AMP + H2O <=> 5-(5-Phospho-D-ribosylaminoformimino)-1-(5-phosphoribosyl)-imidazole-4-carboxamide (R04037, EC 3.5.4.19). Catalysed by phosphoribosyl-AMP cyclohydrolase / phosphoribosyl-ATP pyrophosphohydrolase: BJAB07104_00404.
(4) 5-(5-Phospho-D-ribosylaminoformimino)-1-(5-phosphoribosyl)-imidazole-4-carboxamide <=> N-(5'-Phospho-D-1'-ribulosylformimino)-5-amino-1-(5''-phospho-D-ribosyl)-4-imidazolecarboxamide (R04640, EC 5.3.1.16). Catalysed by phosphoribosylformimino-5-aminoimidazole carboxamide ribotide isomerase: BJAB07104_03528.
(5) N-(5'-Phospho-D-1'-ribulosylformimino)-5-amino-1-(5''-phospho-D-ribosyl)-4-imidazolecarboxamide => D-erythro-1-(Imidazol-4-yl)glycerol 3-phosphate. N-(5'-Phospho-D-1'-ribulosylformimino)-5-amino-1-(5''-phospho-D-ribosyl)-4-imidazolecarboxamide + L-Glutamine <=> D-erythro-1-(Imidazol-4-yl)glycerol 3-phosphate + 1-(5'-Phosphoribosyl)-5-amino-4-imidazolecarboxamide + L-Glutamate (R04558, EC 4.3.2.10). Catalysed by imidazole glycerol-phosphate synthase subunit HisF: BJAB07104_03535; imidazole glycerol-phosphate synthase subunit HisH: BJAB07104_03525.
(6) D-erythro-1-(Imidazol-4-yl)glycerol 3-phosphate => 3-(Imidazol-4-yl)-2-oxopropyl phosphate. D-erythro-1-(Imidazol-4-yl)glycerol 3-phosphate <=> 3-(Imidazol-4-yl)-2-oxopropyl phosphate + H2O (R03457, EC 4.2.1.19). Catalysed by imidazoleglycerol-phosphate dehydratase: BJAB07104_03524.
(7) 3-(Imidazol-4-yl)-2-oxopropyl phosphate => L-Histidinol phosphate. L-Histidinol phosphate + 2-Oxoglutarate <=> 3-(Imidazol-4-yl)-2-oxopropyl phosphate + L-Glutamate (R03243, EC 2.6.1.9). Catalysed by histidinol-phosphate aminotransferase: BJAB07104_00682.
(8) L-Histidinol phosphate => L-Histidinol. L-Histidinol phosphate + H2O <=> L-Histidinol + Orthophosphate (R03013, EC 3.1.3.15). Catalysed by histidinol-phosphatase: BJAB07104_00466.
(9) L-Histidinol => L-Histidinal. L-Histidinol + NAD+ <=> L-Histidinal + NADH + H+ (R03012, EC 1.1.1.23). Catalysed by histidinol dehydrogenase: BJAB07104_00681.
(10) L-Histidinal => L-Histidine. L-Histidinal + H2O + NAD+ <=> L-Histidine + NADH + H+ (R01163, EC 1.1.1.23). Catalysed by histidinol dehydrogenase: BJAB07104_00681.

Reaction sequence 4:
(1) Phosphoenolpyruvate + D-Erythrose 4-phosphate => 2-Dehydro-3-deoxy-D-arabino-heptonate 7-phosphate. Phosphoenolpyruvate + D-Erythrose 4-phosphate + H2O <=> 2-Dehydro-3-deoxy-D-arabino-heptonate 7-phosphate + Orthophosphate (R01826, EC 2.5.1.54). Catalysed by 3-deoxy-7-phosphoheptulonate synthase: BJAB07104_01721, BJAB07104_02060.
(2) 2-Dehydro-3-deoxy-D-arabino-heptonate 7-phosphate => 3-Dehydroquinate. 2-Dehydro-3-deoxy-D-arabino-heptonate 7-phosphate <=> 3-Dehydroquinate + Orthophosphate (R03083, EC 4.2.3.4). Catalysed by 3-dehydroquinate synthase: BJAB07104_03479.
(3) 3-Dehydroquinate => 3-Dehydroshikimate. 3-Dehydroquinate <=> 3-Dehydroshikimate + H2O (R03084, EC 4.2.1.10). Catalysed by 3-dehydroquinate dehydratase I: BJAB07104_01745; 3-dehydroquinate dehydratase II: BJAB07104_01606.
(4) 3-Dehydroshikimate => Shikimate. Shikimate + NADP+ <=> 3-Dehydroshikimate + NADPH + H+ (R02413, EC 1.1.1.25). Catalysed by shikimate dehydrogenase: BJAB07104_03397.
(5) Shikimate => Shikimate 3-phosphate. ATP + Shikimate <=> ADP + Shikimate 3-phosphate (R02412, EC 2.7.1.71). Catalysed by shikimate kinase: BJAB07104_03480.
(6) Shikimate 3-phosphate => 5-O-(1-Carboxyvinyl)-3-phosphoshikimate. Phosphoenolpyruvate + Shikimate 3-phosphate <=> Orthophosphate + 5-O-(1-Carboxyvinyl)-3-phosphoshikimate (R03460, EC 2.5.1.19). Catalysed by cyclohexadieny/prephenate dehydrogenase / 3-phosphoshikimate 1-carboxyvinyltransferase: BJAB07104_02631.
(7) 5-O-(1-Carboxyvinyl)-3-phosphoshikimate => Chorismate. 5-O-(1-Carboxyvinyl)-3-phosphoshikimate <=> Chorismate + Orthophosphate (R01714, EC 4.2.3.5). Catalysed by chorismate synthase: BJAB07104_02021.

Reaction sequence 5:
(1) Chorismate => Anthranilate. Chorismate + Ammonia <=> Anthranilate + Pyruvate + H2O (R00985, EC 4.1.3.27). Catalysed by anthranilate synthase component I: BJAB07104_00338; anthranilate synthase component II: BJAB07104_02710. Alternatively: Chorismate + L-Glutamine <=> Anthranilate + Pyruvate + L-Glutamate (R00986, EC 4.1.3.27). Catalysed by anthranilate synthase component I: BJAB07104_00338; anthranilate synthase component II: BJAB07104_02710.
(2) Anthranilate => N-(5-Phospho-D-ribosyl)anthranilate. N-(5-Phospho-D-ribosyl)anthranilate + Diphosphate <=> Anthranilate + 5-Phospho-alpha-D-ribose 1-diphosphate (R01073, EC 2.4.2.18). Catalysed by anthranilate phosphoribosyltransferase: BJAB07104_02713.
(3) N-(5-Phospho-D-ribosyl)anthranilate <=> 1-(2-Carboxyphenylamino)-1-deoxy-D-ribulose 5-phosphate (R03509, EC 5.3.1.24). Catalysed by phosphoribosylanthranilate isomerase: BJAB07104_03212.
(4) 1-(2-Carboxyphenylamino)-1-deoxy-D-ribulose 5-phosphate => Indoleglycerol phosphate. 1-(2-Carboxyphenylamino)-1-deoxy-D-ribulose 5-phosphate <=> Indoleglycerol phosphate + CO2 + H2O (R03508, EC 4.1.1.48). Catalysed by indole-3-glycerol phosphate synthase: BJAB07104_02714.
(5) Indoleglycerol phosphate => L-Tryptophan. L-Serine + Indoleglycerol phosphate <=> L-Tryptophan + D-Glyceraldehyde 3-phosphate + H2O (R02722, EC 4.2.1.20). Catalysed by tryptophan synthase alpha chain: BJAB07104_03205; tryptophan synthase beta chain: BJAB07104_02023, BJAB07104_03211.

Reaction sequence 6:
(1) L-Aspartate => 4-Phospho-L-aspartate. Reaction R00480 (BJAB07104_01323), as in step 1 of reaction sequence 2.
(2) 4-Phospho-L-aspartate => L-Aspartate 4-semialdehyde. Reaction R02291 (BJAB07104_00483), as in step 2 of reaction sequence 2.
(3) L-Aspartate 4-semialdehyde => L-Homoserine. L-Homoserine + NAD+ <=> L-Aspartate 4-semialdehyde + NADH + H+ (R01773, EC 1.1.1.3). Catalysed by homoserine dehydrogenase: BJAB07104_00305, BJAB07104_02005. Alternatively: L-Homoserine + NADP+ <=> L-Aspartate 4-semialdehyde + NADPH + H+ (R01775, EC 1.1.1.3). Catalysed by homoserine dehydrogenase: BJAB07104_00305, BJAB07104_02005.
(4) L-Homoserine => O-Phospho-L-homoserine. ATP + L-Homoserine <=> ADP + O-Phospho-L-homoserine (R01771, EC 2.7.1.39). Catalysed by phosphoserine / homoserine phosphotransferase: BJAB07104_03108; homoserine kinase type II: BJAB07104_03534.
(5) O-Phospho-L-homoserine => L-Threonine. O-Phospho-L-homoserine + H2O <=> L-Threonine + Orthophosphate (R01466, EC 4.2.3.1). Catalysed by threonine synthase: BJAB07104_00304.

Reaction sequence 7:
(1) L-Glutamate => N-Acetyl-L-glutamate. Acetyl-CoA + L-Glutamate <=> CoA + N-Acetyl-L-glutamate (R00259, EC 2.3.1.1). Catalysed by glutamate N-acetyltransferase / amino-acid N-acetyltransferase: BJAB07104_00707; amino-acid N-acetyltransferase: BJAB07104_00067.
(2) N-Acetyl-L-glutamate => N-Acetyl-L-glutamate 5-phosphate. ATP + N-Acetyl-L-glutamate <=> ADP + N-Acetyl-L-glutamate 5-phosphate (R02649, EC 2.7.2.8). Catalysed by acetylglutamate kinase: BJAB07104_00890.
(3) N-Acetyl-L-glutamate 5-phosphate => N-Acetyl-L-glutamate 5-semialdehyde. N-Acetyl-L-glutamate 5-semialdehyde + Orthophosphate + NADP+ <=> N-Acetyl-L-glutamate 5-phosphate + NADPH + H+ (R03443, EC 1.2.1.38). Catalysed by N-acetyl-gamma-glutamyl-phosphate reductase: BJAB07104_01716.
(4) N-Acetyl-L-glutamate 5-semialdehyde => N-Acetylornithine. N-Acetylornithine + 2-Oxoglutarate <=> N-Acetyl-L-glutamate 5-semialdehyde + L-Glutamate (R02283, EC 2.6.1.11). Catalysed by acetylornithine/N-succinyldiaminopimelate aminotransferase: BJAB07104_01690.
(5) N-Acetylornithine => L-Ornithine. N-Acetylornithine + L-Glutamate <=> L-Ornithine + N-Acetyl-L-glutamate (R02282, EC 2.3.1.35). Catalysed by glutamate N-acetyltransferase / amino-acid N-acetyltransferase: BJAB07104_00707.

Reaction sequence 8:
(1) D-Fructose 6-phosphate + D-Glyceraldehyde 3-phosphate <=> D-Erythrose 4-phosphate + D-Xylulose 5-phosphate (R01067, EC 2.2.1.1). Catalysed by transketolase: BJAB07104_01066, BJAB07104_01067, BJAB07104_02187.
(2) D-Erythrose 4-phosphate + D-Fructose 6-phosphate <=> Sedoheptulose 7-phosphate + D-Glyceraldehyde 3-phosphate. Sedoheptulose 7-phosphate + D-Glyceraldehyde 3-phosphate <=> D-Erythrose 4-phosphate + D-Fructose 6-phosphate (R08575, EC 2.2.1.2). Catalysed by transaldolase: BJAB07104_02415.
(3) Sedoheptulose 7-phosphate + D-Glyceraldehyde 3-phosphate <=> D-Ribose 5-phosphate + D-Xylulose 5-phosphate (R01641, EC 2.2.1.1). Catalysed by transketolase: BJAB07104_01066, BJAB07104_01067, BJAB07104_02187.
(4) D-Xylulose 5-phosphate <=> D-Ribulose 5-phosphate. D-Ribulose 5-phosphate <=> D-Xylulose 5-phosphate (R01529, EC 5.1.3.1). Catalysed by ribulose-phosphate 3-epimerase: BJAB07104_00699.
(5) D-Ribulose 5-phosphate <=> D-Ribose 5-phosphate. D-Ribose 5-phosphate <=> D-Ribulose 5-phosphate (R01056, EC 5.3.1.6). Catalysed by ribose 5-phosphate isomerase A: BJAB07104_01713.

Reaction sequence 9:
(1) 3-Phospho-D-glycerate <=> 3-Phosphonooxypyruvate. 3-Phospho-D-glycerate + NAD+ <=> 3-Phosphonooxypyruvate + NADH + H+ (R01513, EC 1.1.1.95). Catalysed by D-3-phosphoglycerate dehydrogenase / 2-oxoglutarate reductase: BJAB07104_01844, BJAB07104_03441.
(2) 3-Phosphonooxypyruvate <=> O-Phospho-L-serine. O-Phospho-L-serine + 2-Oxoglutarate <=> 3-Phosphonooxypyruvate + L-Glutamate (R04173, EC 2.6.1.52). Catalysed by phosphoserine aminotransferase: BJAB07104_02950.
(3) O-Phospho-L-serine => L-Serine. O-Phospho-L-serine + H2O <=> L-Serine + Orthophosphate (R00582, EC 3.1.3.3). Catalysed by phosphoserine phosphatase: BJAB07104_03684; phosphoserine / homoserine phosphotransferase: BJAB07104_03108.

Reaction sequence 10:
(1) Chorismate <=> Prephenate (R01715, EC 5.4.99.5). Catalysed by chorismate mutase: BJAB07104_02444; chorismate mutase / prephenate dehydratase: BJAB07104_02632.
(2) Prephenate => Phenylpyruvate. Prephenate <=> Phenylpyruvate + H2O + CO2 (R01373, EC 4.2.1.51). Catalysed by chorismate mutase / prephenate dehydratase: BJAB07104_02632.
(3) Phenylpyruvate => L-Phenylalanine. L-Phenylalanine + 2-Oxoglutarate <=> Phenylpyruvate + L-Glutamate (R00694, EC 2.6.1.1, 2.6.1.57, 2.6.1.9). Catalysed by aspartate aminotransferase: BJAB07104_02875; histidinol-phosphate aminotransferase: BJAB07104_00682; aromatic-amino-acid transaminase: BJAB07104_00112.

Reaction sequence 11:
(1) Chorismate => Prephenate. Reaction R01715 (BJAB07104_02444, BJAB07104_02632), as in step 1 of reaction sequence 10.
(2) Prephenate => L-Arogenate. Oxaloacetate + L-Arogenate <=> L-Aspartate + Prephenate (R01731, EC 2.6.1.57). Catalysed by aromatic-amino-acid transaminase: BJAB07104_00112.
(3) L-Arogenate => L-Tyrosine. L-Arogenate + NAD+ <=> L-Tyrosine + CO2 + NADH + H+ (R00732, EC 1.3.1.43). Catalysed by cyclohexadieny/prephenate dehydrogenase / 3-phosphoshikimate 1-carboxyvinyltransferase: BJAB07104_02631.

Reaction sequence 12:
(1) L-Glutamate => L-Glutamyl 5-phosphate. ATP + L-Glutamate <=> ADP + L-Glutamyl 5-phosphate (R00239, EC 2.7.2.11). Catalysed by glutamate 5-kinase: BJAB07104_02864.
(2) L-Glutamyl 5-phosphate => L-Glutamate 5-semialdehyde. L-Glutamate 5-semialdehyde + Orthophosphate + NADP+ <=> L-Glutamyl 5-phosphate + NADPH + H+ (R03313, EC 1.2.1.41). Catalysed by glutamate-5-semialdehyde dehydrogenase: BJAB07104_00545.
(3) L-Glutamate 5-semialdehyde => (S)-1-Pyrroline-5-carboxylate. L-Glutamate 5-semialdehyde <=> (S)-1-Pyrroline-5-carboxylate + H2O (R03314). Non-enzymatic.
(4) (S)-1-Pyrroline-5-carboxylate => L-Proline. L-Proline + NADP+ <=> (S)-1-Pyrroline-5-carboxylate + NADPH + H+ (R01251, EC 1.5.1.2). Catalysed by pyrroline-5-carboxylate reductase: BJAB07104_00661, BJAB07104_01381.

Reaction sequence 13:
(1) Carbamoyl phosphate + L-Ornithine => L-Citrulline. Carbamoyl phosphate + L-Ornithine <=> Orthophosphate + L-Citrulline (R01398, EC 2.1.3.3). Catalysed by ornithine carbamoyltransferase: BJAB07104_01638.
(2) L-Citrulline + L-Aspartate => N-(L-Arginino)succinate. ATP + L-Citrulline + L-Aspartate <=> AMP + Diphosphate + N-(L-Arginino)succinate (R01954, EC 6.3.4.5). Catalysed by argininosuccinate synthase: BJAB07104_01291.
(3) N-(L-Arginino)succinate => L-Arginine + Fumarate. N-(L-Arginino)succinate <=> Fumarate + L-Arginine (R01086, EC 4.3.2.1). Catalysed by argininosuccinate lyase: BJAB07104_00324.

Reaction sequence 14:
(1) L-Serine => O-Acetyl-L-serine. L-Serine + Acetyl-CoA <=> O-Acetyl-L-serine + CoA (R00586, EC 2.3.1.30). Catalysed by serine O-acetyltransferase: BJAB07104_02257, BJAB07104_02313.
(2) O-Acetyl-L-serine + Hydrogen sulfide => L-Cysteine. O-Acetyl-L-serine + Hydrogen sulfide <=> L-Cysteine + Acetate (R00897, EC 2.5.1.47). Catalysed by cysteine synthase: BJAB07104_00211.

Reaction sequence 15 (genes listed for only part of it):
(1) Oxaloacetate + Acetyl-CoA => Citrate. Citrate + CoA <=> Acetyl-CoA + H2O + Oxaloacetate (R00351, EC 2.3.3.1, 2.3.3.5). Catalysed by citrate synthase: BJAB07104_03045; 2-methylcitrate synthase: BJAB07104_00115.
(2) Citrate => Isocitrate. Reaction R01325 then R01900 or R01324. No gene is listed for this step.
(3) Isocitrate => 2-Oxoglutarate. Isocitrate + NADP+ <=> Oxalosuccinate + NADPH + H+ (R01899, EC 1.1.1.42). Catalysed by isocitrate dehydrogenase: BJAB07104_02844, BJAB07104_02846. Then: Oxalosuccinate <=> 2-Oxoglutarate + CO2 (R00268, EC 1.1.1.42). Catalysed by isocitrate dehydrogenase: BJAB07104_02844, BJAB07104_02846. Alternatively: Isocitrate + NADP+ <=> 2-Oxoglutarate + CO2 + NADPH + H+ (R00267, EC 1.1.1.42). Catalysed by isocitrate dehydrogenase: BJAB07104_02844, BJAB07104_02846.

Reaction sequence 16 (genes listed for only part of it):
(1) L-Aspartate => 4-Phospho-L-aspartate. Reaction R00480 (BJAB07104_01323), as in step 1 of reaction sequence 2.
(2) 4-Phospho-L-aspartate => L-Aspartate 4-semialdehyde. Reaction R02291 (BJAB07104_00483), as in step 2 of reaction sequence 2.
(3) L-Aspartate 4-semialdehyde => L-Homoserine. Reaction R01773 (BJAB07104_00305, BJAB07104_02005), as in step 3 of reaction sequence 6. Alternatively: Reaction R01775 (BJAB07104_00305, BJAB07104_02005), as in step 3 of reaction sequence 6.
(4) L-Homoserine => O-Succinyl-L-homoserine. Succinyl-CoA + L-Homoserine <=> CoA + O-Succinyl-L-homoserine (R01777, EC 2.3.1.46). Catalysed by homoserine O-acetyltransferase/O-succinyltransferase: BJAB07104_00528.
(5) O-Succinyl-L-homoserine => L-Cystathionine. Reaction R03260. No gene is listed for this step.
(6) From the product of step 3: L-Homoserine => O-Phospho-L-homoserine. Reaction R01771 (BJAB07104_03108, BJAB07104_03534), as in step 4 of reaction sequence 6.
(7) O-Phospho-L-homoserine => L-Cystathionine. Reaction R13363. No gene is listed for this step.
(8) L-Cystathionine => L-Homocysteine. L-Cystathionine + H2O <=> L-Homocysteine + Ammonia + Pyruvate (R01286, EC 4.4.1.13). Catalysed by cysteine-S-conjugate beta-lyase: BJAB07104_03369.
(9) L-Homocysteine => L-Methionine. 5-Methyltetrahydrofolate + L-Homocysteine <=> Tetrahydrofolate + L-Methionine (R00946, EC 2.1.1.13). Catalysed by 5-methyltetrahydrofolate--homocysteine methyltransferase: BJAB07104_01068. Alternatively: 5-Methyltetrahydropteroyltri-L-glutamate + L-Homocysteine <=> Tetrahydropteroyltri-L-glutamate + L-Methionine (R04405, EC 2.1.1.14). Catalysed by 5-methyltetrahydropteroyltriglutamate--homocysteine methyltransferase: BJAB07104_00728.

Reaction sequence 17 (genes listed for only part of it):
(1) Glycerone phosphate <=> D-Glyceraldehyde 3-phosphate. D-Glyceraldehyde 3-phosphate <=> Glycerone phosphate (R01015, EC 5.3.1.1). Catalysed by triosephosphate isomerase (TIM): BJAB07104_00389.
(2) D-Glyceraldehyde 3-phosphate <=> 3-Phospho-D-glyceroyl phosphate. D-Glyceraldehyde 3-phosphate + Orthophosphate + NAD+ <=> 3-Phospho-D-glyceroyl phosphate + NADH + H+ (R01061, EC 1.2.1.12). Catalysed by glyceraldehyde 3-phosphate dehydrogenase (phosphorylating): BJAB07104_01325, BJAB07104_02868.
(3) 3-Phospho-D-glyceroyl phosphate <=> 3-Phospho-D-glycerate. ATP + 3-Phospho-D-glycerate <=> ADP + 3-Phospho-D-glyceroyl phosphate (R01512, EC 2.7.2.3). Catalysed by phosphoglycerate kinase: BJAB07104_02163.
(4) 3-Phospho-D-glycerate <=> 2-Phospho-D-glycerate. 2-Phospho-D-glycerate <=> 3-Phospho-D-glycerate (R01518, EC 5.4.2.12). Catalysed by 2,3-bisphosphoglycerate-independent phosphoglycerate mutase: BJAB07104_00298.
(5) 2-Phospho-D-glycerate <=> Phosphoenolpyruvate. 2-Phospho-D-glycerate <=> Phosphoenolpyruvate + H2O (R00658, EC 4.2.1.11). Catalysed by enolase 1/2/3: BJAB07104_01732.
(6) Phosphoenolpyruvate => Pyruvate. Reaction R00200. No gene is listed for this step.

Reaction sequence 18:
(1) Chorismate => Prephenate. Reaction R01715 (BJAB07104_02444, BJAB07104_02632), as in step 1 of reaction sequence 10.
(2) Prephenate => 3-(4-Hydroxyphenyl)pyruvate. Prephenate + NAD+ <=> 3-(4-Hydroxyphenyl)pyruvate + CO2 + NADH + H+ (R01728, EC 1.3.1.12). Catalysed by cyclohexadieny/prephenate dehydrogenase / 3-phosphoshikimate 1-carboxyvinyltransferase: BJAB07104_02631.
(3) 3-(4-Hydroxyphenyl)pyruvate => L-Tyrosine. L-Tyrosine + 2-Oxoglutarate <=> 3-(4-Hydroxyphenyl)pyruvate + L-Glutamate (R00734, EC 2.6.1.1, 2.6.1.57, 2.6.1.9). Catalysed by aspartate aminotransferase: BJAB07104_02875; histidinol-phosphate aminotransferase: BJAB07104_00682; aromatic-amino-acid transaminase: BJAB07104_00112.

Reaction sequence 19 (genes listed for only part of it):
(1) Pyruvate => (R)-2-Methylmalate. Reaction R07399. No gene is listed for this step.
(2) (R)-2-Methylmalate => 2-Methylmaleate. (R)-2-Methylmalate <=> 2-Methylmaleate + H2O (R03896, EC 4.2.1.35). Catalysed by 3-isopropylmalate/(R)-2-methylmalate dehydratase large subunit: BJAB07104_00471; 3-isopropylmalate/(R)-2-methylmalate dehydratase small subunit: BJAB07104_00472.
(3) 2-Methylmaleate => D-erythro-3-Methylmalate. 2-Methylmaleate + H2O <=> D-erythro-3-Methylmalate (R03898, EC 4.2.1.35). Catalysed by 3-isopropylmalate/(R)-2-methylmalate dehydratase large subunit: BJAB07104_00471; 3-isopropylmalate/(R)-2-methylmalate dehydratase small subunit: BJAB07104_00472.
(4) D-erythro-3-Methylmalate => 2-Oxobutanoate. 2-Oxobutanoate + CO2 + NADH + H+ <=> D-erythro-3-Methylmalate + NAD+ (R00994, EC 1.1.1.85). Catalysed by 3-isopropylmalate dehydrogenase: BJAB07104_00474.

Further reactions:
L-Threonine => 2-Oxobutanoate. L-Threonine <=> 2-Oxobutanoate + Ammonia (R00996, EC 4.3.1.19). Catalysed by threonine dehydratase: BJAB07104_01712, BJAB07104_03126.
L-Methionine => S-Adenosyl-L-methionine. Orthophosphate + Diphosphate + S-Adenosyl-L-methionine <=> ATP + L-Methionine + H2O (R00177, EC 2.5.1.6). Catalysed by S-adenosylmethionine synthetase: BJAB07104_02188.
S-Adenosyl-L-homocysteine => S-Ribosyl-L-homocysteine. S-Adenosyl-L-homocysteine + H2O <=> S-Ribosyl-L-homocysteine + Adenine (R00194, EC 3.2.2.9). Catalysed by adenosylhomocysteine nucleosidase: BJAB07104_00060, BJAB07104_00790.
D-Fructose 1,6-bisphosphate <=> D-Glyceraldehyde 3-phosphate. D-Fructose 1,6-bisphosphate <=> Glycerone phosphate + D-Glyceraldehyde 3-phosphate (R01068, EC 4.1.2.13). Catalysed by fructose-bisphosphate aldolase, class II: BJAB07104_02161.
L-Arogenate => L-Phenylalanine. L-Arogenate <=> L-Phenylalanine + H2O + CO2 (R00691, EC 4.2.1.51). Catalysed by chorismate mutase / prephenate dehydratase: BJAB07104_02632.
D-Ribose 5-phosphate => 5-Phospho-alpha-D-ribose 1-diphosphate. ATP + D-Ribose 5-phosphate <=> AMP + 5-Phospho-alpha-D-ribose 1-diphosphate (R01049, EC 2.7.6.1). Catalysed by ribose-phosphate pyrophosphokinase: BJAB07104_00837, BJAB07104_01870.
L-Aspartate 4-semialdehyde => L-2,4-Diaminobutanoate. L-Glutamate + L-Aspartate 4-semialdehyde <=> 2-Oxoglutarate + L-2,4-Diaminobutanoate (R06977, EC 2.6.1.76). Catalysed by diaminobutyrate-2-oxoglutarate transaminase: BJAB07104_02818.
3-Methyl-2-oxobutanoic acid => alpha-Isopropylmalate. alpha-Isopropylmalate + CoA <=> Acetyl-CoA + 3-Methyl-2-oxobutanoic acid + H2O (R01213, EC 2.3.3.13). Catalysed by 2-isopropylmalate synthase: BJAB07104_00529.
alpha-Isopropylmalate => (2R,3S)-3-Isopropylmalate. (2R,3S)-3-Isopropylmalate <=> alpha-Isopropylmalate (R10170, EC 4.2.1.33). Catalysed by 3-isopropylmalate/(R)-2-methylmalate dehydratase large subunit: BJAB07104_00471; 3-isopropylmalate/(R)-2-methylmalate dehydratase small subunit: BJAB07104_00472.
(2R,3S)-3-Isopropylmalate => 4-Methyl-2-oxopentanoate. (2R,3S)-3-Isopropylmalate + NAD+ <=> 4-Methyl-2-oxopentanoate + CO2 + NADH + H+ (R10052, EC 1.1.1.85). Catalysed by 3-isopropylmalate dehydrogenase: BJAB07104_00474.
L-Aspartate <=> Oxaloacetate. L-Aspartate + 2-Oxoglutarate <=> Oxaloacetate + L-Glutamate (R00355, EC 2.6.1.1). Catalysed by aspartate aminotransferase: BJAB07104_02875.
L-Aspartate => L-Alanine. L-Aspartate <=> L-Alanine + CO2 (R00397, EC 4.1.1.12). Catalysed by aspartate 4-decarboxylase: BJAB07104_02567.
L-Glutamate => L-Glutamine. ATP + L-Glutamate + Ammonia <=> ADP + Orthophosphate + L-Glutamine (R00253, EC 6.3.1.2). Catalysed by glutamine synthetase: BJAB07104_02707.
L-Glutamine => L-Glutamate. 2 L-Glutamate + NADP+ <=> L-Glutamine + 2-Oxoglutarate + NADPH + H+ (R00114, EC 1.4.1.13). Catalysed by glutamate synthase (NADPH) large chain: BJAB07104_03477; glutamate synthase (NADPH) small chain: BJAB07104_03476.
Glycine <=> L-Serine. 5,10-Methylenetetrahydrofolate + Glycine + H2O <=> Tetrahydrofolate + L-Serine (R00945, EC 2.1.2.1). Catalysed by glycine hydroxymethyltransferase: BJAB07104_02664.
L-Serine => Pyruvate. L-Serine <=> Pyruvate + Ammonia (R00220, EC 4.3.1.17, 4.3.1.19). Catalysed by L-serine dehydratase: BJAB07104_01498; threonine dehydratase: BJAB07104_01712, BJAB07104_03126.
2-Oxoglutarate <=> L-Glutamate. L-Alanine + 2-Oxoglutarate <=> Pyruvate + L-Glutamate (R00258, EC 2.6.1.2). Catalysed by alanine-synthesizing transaminase: BJAB07104_02252.
(S)-1-Pyrroline-5-carboxylate => L-Proline. L-Proline + NAD+ <=> (S)-1-Pyrroline-5-carboxylate + NADH + H+ (R01248, EC 1.5.1.2). Catalysed by pyrroline-5-carboxylate reductase: BJAB07104_00661, BJAB07104_01381.
O-Phospho-L-serine => L-Cysteine. O-Phospho-L-serine + Hydrogen sulfide <=> L-Cysteine + Orthophosphate (R07274, EC 2.5.1.47). Catalysed by cysteine synthase: BJAB07104_00211.
O-Acetyl-L-serine => S-Sulfo-L-cysteine. O-Acetyl-L-serine + Thiosulfate <=> S-Sulfo-L-cysteine + Acetate (R03132, EC 2.5.1.144). Catalysed by S-sulfo-L-cysteine synthase (O-acetyl-L-serine-dependent): BJAB07104_00626.
L-Histidinol => L-Histidine. L-Histidinol + 2 NAD+ + H2O <=> L-Histidine + 2 NADH + 2 H+ (R01158, EC 1.1.1.23). Catalysed by histidinol dehydrogenase: BJAB07104_00681.
L-Leucine <=> 4-Methyl-2-oxopentanoate. L-Leucine + 2-Oxoglutarate <=> 4-Methyl-2-oxopentanoate + L-Glutamate (R01090, EC 2.6.1.42). Catalysed by branched-chain amino acid aminotransferase: BJAB07104_03244.

Name of this pathway: Biosynthesis of amino acids - Acinetobacter baumannii BJAB07104
KEGG pathway abj01230
Class: Pathway map

This map presents a modular architecture of the biosynthesis pathways of twenty amino acids, which may be viewed as consisting of the core part and its extensions. The core part is the KEGG module for conversion of three-carbon compounds from glyceraldehyde-3P to pyruvate, together with the pathways around serine and glycine. This KEGG module is the most conserved one in the KEGG MODULE database and is found in almost all the completely sequenced genomes. The extensions are the pathways containing the reaction modules RM001, RM033, RM032, and RM002 for biosynthesis of branched-chain amino acids (left) and basic amino acids (bottom), and the pathways for biosynthesis of histidine and aromatic amino acids (top right). It is interesting to note that the so-called essential amino acids that cannot be synthesized in human and other organisms generally appear in these extensions. Furthermore, the bottom extension of basic amino acids appears to be most divergent containing multiple pathways for lysine biosynthesis and multiple gene sets for arginine biosynthesis.

Modules complete in this genome:
Valine/isoleucine biosynthesis, pyruvate => valine / 2-oxobutanoate => isoleucine (M00019)
Serine biosynthesis, glycerate-3P => serine (M00020)
Cysteine biosynthesis, serine => cysteine (M00021)
Shikimate pathway, phosphoenolpyruvate + erythrose-4P => chorismate (M00022)
Tryptophan biosynthesis, chorismate => tryptophan (M00023)
Phenylalanine biosynthesis, chorismate => phenylpyruvate => phenylalanine (M00024)
Histidine biosynthesis, PRPP => histidine (M00026)
Ornithine biosynthesis, glutamate => ornithine (M00028)
Tyrosine biosynthesis, chorismate => arogenate => tyrosine (M00040)
Citrate cycle, first carbon oxidation, oxaloacetate => 2-oxoglutarate (M00010)
PRPP biosynthesis, ribose-5P => PRPP (M00005)
Pentose phosphate pathway, non-oxidative phase, fructose-6P => ribose-5P (M00007)
Proline biosynthesis, glutamate => proline (M00015)
Lysine biosynthesis, succinyl-DAP pathway, aspartate => lysine (M00016)
Threonine biosynthesis, aspartate => homoserine => threonine (M00018)
Isoleucine biosynthesis, threonine => 2-oxobutanoate => isoleucine (M00570)
Leucine biosynthesis, 2-oxoisovalerate => 2-oxoisocaproate (M00432)
Arginine biosynthesis, ornithine => arginine (M00844)
